Triacylglycerol Degradation TG(18:3(9Z,12Z,15Z)/22:1(13Z)/18:2(9Z,12Z)) (SMP0013465, PW014329)

Organism: Arabidopsis thaliana
Category: Metabolite Pathway / Metabolic

Description:
In higher plants, the primary seed storage reserve is triacylglycerol rather than carbohydrates. Thus, triacylglycerol degradation is an important pathway from which plants obtain energy for growth. First, triacylglycerol lipase, an enzyme localized to the oil body (storage vacuole) membrane, catalyzes the conversion of a triglyceride into a 1,2-diglyceride. Second, the predicted enzyme diglyceride lipase (coloured orange in the image) is theorized to catalyze the conversion of a 1,2-diglyceride iinto a 2-acylglycerol. Third, a 2-acylglycerol is spontaneously converted into a 1-monoglyceride. Fourth, acylhydrolase catalyzes the conversion of a 1-monoglyceride into glycerol. Fifth, glycerol kinase catalyzes the conversion of glycerol into glycerol 3-phosphate. Sixth, glycerol-3-phosphate dehydrogenase (coloured dark green in the image), localized to the mitochondrial inner membrane, catalyzes the conversion of glycerol 3-phosphate into glycerone phosphate.

Proteins:
glycerol kinase (NHO1, Q9M8L4); acylhydrolase (DSEL, O49523); glycerol 3-phosphate transporter (?, Z0Z000); glycerol-3-phosphate dehydrogenase (SDP6, Q9SS48); diglyceride lipase (?, Z0Z000); triacylglycerol lipase (SDP1, Q9LZA6)

Metabolites:
Adenosine diphosphate; Adenosine triphosphate; Alpha-Linolenic acid; DG(18:3(9Z,12Z,15Z)/22:1(13Z)/0:0); Erucic acid; Glycerol; Glycerol 3-phosphate; Glycerone phosphate; Hydrogen Ion; Linoleic acid; MG(0:0/22:1(13Z)/0:0); MG(22:1(13Z)/0:0/0:0); TG(18:3(9Z,12Z,15Z)/22:1(13Z)/18:2(9Z,12Z)); Water; an electron-transfer quinone; electron-transfer quinol

Reactions:
1. Water + TG(18:3(9Z,12Z,15Z)/22:1(13Z)/18:2(9Z,12Z)) => Linoleic acid + Hydrogen Ion + DG(18:3(9Z,12Z,15Z)/22:1(13Z)/0:0); catalyst: triacylglycerol lipase (SDP1); EC 3.1.1.3
2. Water + DG(18:3(9Z,12Z,15Z)/22:1(13Z)/0:0) => Alpha-Linolenic acid + MG(0:0/22:1(13Z)/0:0) + Hydrogen Ion; catalyst: diglyceride lipase (?); EC 3.1.1.34/3.1.1.79
3. MG(0:0/22:1(13Z)/0:0) => MG(22:1(13Z)/0:0/0:0); spontaneous
4. Water + MG(22:1(13Z)/0:0/0:0) => Glycerol + Hydrogen Ion + Erucic acid; catalyst: acylhydrolase (DSEL); EC 3.1.1.23
5. Glycerol + Adenosine triphosphate <=> Adenosine diphosphate + Hydrogen Ion + Glycerol 3-phosphate; catalyst: glycerol kinase (NHO1); EC 2.7.1.30
6. Transport: Glycerol 3-phosphate [Cytosol] => Glycerol 3-phosphate [Mitochondrial Inner Membrane]; transporter: glycerol 3-phosphate transporter (?)
7. Glycerol 3-phosphate + an electron-transfer quinone => Glycerone phosphate + electron-transfer quinol; catalyst: glycerol-3-phosphate dehydrogenase (SDP6); EC 1.1.5.3

Linked pathways:
diacylglycerol and triacylglycerol biosynthesis via TG(18:3(9Z,12Z,15Z)/22:1(13Z)/18:2(9Z,12Z))

References:
PMID 22303259, PMID 21477884, PMID 14756771, PMID 12586344, PMID 11130712, PMID 27862469, PMID 11130713